A KEGG organism pathway
Organism: Halobacillus litoralis (Prokaryotes > Bacteria > Bacilli > Halobacillus) (part 6 of 8)
Genes are placed on KEGG's reference pathway by orthology. The organism may not use every step.

## Further reactions
L-erythro-4-Hydroxyglutamate <=> L-4-Hydroxyglutamate semialdehyde. L-erythro-4-Hydroxyglutamate + NADH + H+ <=> L-4-Hydroxyglutamate semialdehyde + NAD+ + H2O (R05051, EC 1.2.1.88). Catalysed by 1-pyrroline-5-carboxylate dehydrogenase: pruA.
(4R)-4-Hydroxy-2-oxoglutarate <=> L-erythro-4-Hydroxyglutamate. D-Aspartate + (4R)-4-Hydroxy-2-oxoglutarate <=> Oxaloacetate + L-erythro-4-Hydroxyglutamate (R05053, EC 2.6.1.21). Catalysed by D-alanine transaminase: dat (HLI_05665).
Glyoxylate <=> Glycolate. Glycolate + Acceptor <=> Glyoxylate + Reduced acceptor (R00476, EC 1.1.99.14). Catalysed by glycolate dehydrogenase FAD-linked subunit: HLI_16240; glycolate dehydrogenase iron-sulfur subunit: HLI_16245.
Glycolaldehyde <=> Glycolate. Glycolaldehyde + NAD+ + H2O <=> Glycolate + NADH + H+ (R01333, EC 1.2.1.21). Catalysed by lactaldehyde dehydrogenase / glycolaldehyde dehydrogenase: HLI_11495.
Pyridoxine <=> Pyridoxine phosphate. ATP + Pyridoxine <=> ADP + Pyridoxine phosphate (R01909, EC 2.7.1.35). Catalysed by pyridoxine kinase: thiD (HLI_13630).
Glycine <=> L-2-Amino-3-oxobutanoic acid. Acetyl-CoA + Glycine <=> CoA + L-2-Amino-3-oxobutanoic acid (R00371, EC 2.3.1.29). Catalysed by glycine C-acetyltransferase: HLI_01290.
Glycine <=> L-Threonine. L-Threonine <=> Glycine + Acetaldehyde (R00751, EC 4.1.2.48). Catalysed by threonine aldolase: HLI_12270.
L-Threonine <=> L-2-Amino-3-oxobutanoic acid. L-Threonine + NAD+ <=> L-2-Amino-3-oxobutanoic acid + NADH + H+ (R01465, EC 1.1.1.103). Catalysed by threonine 3-dehydrogenase: tdh (HLI_01295).
L-Aspartate <=> D-Aspartate (R00491, EC 5.1.1.13). Catalysed by aspartate racemase: HLI_13130.
Acetate <=> Acetyl adenylate. ATP + Acetate <=> Diphosphate + Acetyl adenylate (R00316, EC 6.2.1.1). Catalysed by acetyl-CoA synthetase: HLI_01035, HLI_06720, HLI_11485.
Acetyl adenylate <=> Acetyl-CoA. Acetyl adenylate + CoA <=> AMP + Acetyl-CoA (R00236, EC 6.2.1.1). Catalysed by acetyl-CoA synthetase: HLI_01035, HLI_06720, HLI_11485.
Acetaldehyde <=> Acetate. Acetaldehyde + NAD+ + H2O <=> Acetate + NADH + H+ (R00710, EC 1.2.1.3). Catalysed by aldehyde dehydrogenase (NAD+): HLI_06690, HLI_15475, HLI_19650.
Acetaldehyde <=> Acetate. Acetaldehyde + NADP+ + H2O <=> Acetate + NADPH + H+ (R00711, EC 1.2.1.-). Catalysed by aldehyde dehydrogenase: HLI_13595.
(S)-Lactate <=> (R)-Lactate (R01450, EC 5.1.2.1). Catalysed by lactate racemase: HLI_15685.
Methylglyoxal <=> Pyruvate. Methylglyoxal + NAD+ + H2O <=> Pyruvate + NADH + H+ (R00203, EC 1.2.1.22). Catalysed by lactaldehyde dehydrogenase / glycolaldehyde dehydrogenase: HLI_11495.
Pyruvate <=> Acetyl phosphate. Pyruvate + Orthophosphate + Oxygen <=> Acetyl phosphate + Hydrogen peroxide + CO2 (R00207, EC 1.2.3.3). Catalysed by pyruvate oxidase: HLI_02615.
Acetyl phosphate <=> Acetate. Acetyl phosphate + H2O <=> Acetate + Orthophosphate (R00317, EC 3.6.1.7). Catalysed by acylphosphatase: HLI_00895.
Pyruvate <=> Acetyl-CoA. Pyruvate + CoA + NAD+ <=> Acetyl-CoA + CO2 + NADH + H+ (R00209, EC 1.2.1.104). Catalysed by pyruvate dehydrogenase E1 component subunit alpha: pdhA (HLI_02580); pyruvate dehydrogenase E1 component subunit beta: HLI_02575; dihydrolipoyl dehydrogenase: lpdA; pyruvate dehydrogenase E2 component (dihydrolipoyllysine-residue acetyltransferase): HLI_02570.
Pyruvate <=> (S)-Lactate. (S)-Lactate + NAD+ <=> Pyruvate + NADH + H+ (R00703, EC 1.1.1.27). Catalysed by L-lactate dehydrogenase: HLI_19220.
Pyruvate <=> L-Cysteine. L-Cysteine + H2O <=> Hydrogen sulfide + Pyruvate + Ammonia (R00782, EC 4.4.1.1, 4.4.1.13). Catalysed by cysteine-S-conjugate beta-lyase: HLI_10235; cysteine-S-conjugate beta-lyase: HLI_17405; cystathionine gamma-lyase / homocysteine desulfhydrase: HLI_06375.
L-Cystine <=> Thiocysteine. L-Cystine + H2O <=> Pyruvate + Ammonia + Thiocysteine (R02408, EC 4.4.1.1, 4.4.1.13). Catalysed by cysteine-S-conjugate beta-lyase: HLI_10235; cysteine-S-conjugate beta-lyase: HLI_17405; cystathionine gamma-lyase / homocysteine desulfhydrase: HLI_06375.
L-Cysteate <=> 3-Sulfopyruvate. L-Cysteate + 2-Oxoglutarate <=> 3-Sulfopyruvate + L-Glutamate (R02433, EC 2.6.1.1). Catalysed by aspartate aminotransferase: HLI_00635.
Pyruvate <=> D-Alanine. D-Alanine + 2-Oxoglutarate <=> Pyruvate + D-Glutamate (R01148, EC 2.6.1.21). Catalysed by D-alanine transaminase: dat.
D-Alanine <=> D-Alanyl-D-alanine. ATP + 2 D-Alanine <=> ADP + Orthophosphate + D-Alanyl-D-alanine (R01150, EC 6.3.2.4). Catalysed by D-alanine-D-alanine ligase: HLI_00345.
Pyruvate <=> D-Alanine. D-Amino acid + Pyruvate <=> 2-Oxo acid + D-Alanine (R01344, EC 2.6.1.21). Catalysed by D-alanine transaminase: dat.
3-Sulfinylpyruvate <=> 3-Sulfino-L-alanine. 3-Sulfino-L-alanine + 2-Oxoglutarate <=> 3-Sulfinylpyruvate + L-Glutamate (R02619, EC 2.6.1.1). Catalysed by aspartate aminotransferase: HLI_00635.
L-Cysteine + [Enzyme]-cysteine <=> [Enzyme]-S-sulfanylcysteine. [Enzyme]-cysteine + L-Cysteine <=> [Enzyme]-S-sulfanylcysteine + L-Alanine (R07460, EC 2.8.1.7). Catalysed by cysteine desulfurase: HLI_10145, HLI_17810, HLI_18705.
Taurine <=> Sulfoacetaldehyde. Taurine + Pyruvate <=> Sulfoacetaldehyde + L-Alanine (R05652, EC 2.6.1.77). Catalysed by taurine-pyruvate aminotransferase: HLI_04685.
Mercaptopyruvate <=> L-Cysteine. L-Cysteine + 2-Oxoglutarate <=> Mercaptopyruvate + Glutamate (R00896, EC 2.6.1.1). Catalysed by aspartate aminotransferase: HLI_00635.
Phosphoenolpyruvate <=> Pyruvate. Nucleoside triphosphate + Pyruvate <=> NDP + Phosphoenolpyruvate (R02320, EC 2.7.1.40). Catalysed by pyruvate kinase: pyk.
Oxaloacetate <=> L-Aspartate. L-Aspartate + H2O + Oxygen <=> Oxaloacetate + Ammonia + Hydrogen peroxide (R00357, EC 1.4.3.16, 1.4.3.2). Catalysed by L-aspartate oxidase: HLI_10150; L-amino-acid oxidase: HLI_03585.
L-Threonine O-3-phosphate <=> D-1-Aminopropan-2-ol O-phosphate. L-Threonine O-3-phosphate <=> D-1-Aminopropan-2-ol O-phosphate + CO2 (R06530, EC 4.1.1.81). Catalysed by threonine-phosphate decarboxylase: HLI_08700.
Glyoxylate <=> Glycolate. Glycolate + NAD+ <=> Glyoxylate + NADH + H+ (R00717, EC 1.1.1.26). Catalysed by glyoxylate reductase: HLI_17320.
2-Oxoglutarate <=> Succinyl-CoA. 2-Oxoglutarate + CoA + NAD+ <=> Succinyl-CoA + CO2 + NADH + H+ (R08549, EC 1.2.1.105). Catalysed by 2-oxoglutarate dehydrogenase E1 component: HLI_05905; dihydrolipoyl dehydrogenase: lpdA; 2-oxoglutarate dehydrogenase E2 component (dihydrolipoamide succinyltransferase): HLI_05900.
D-Glutamate <=> D-Glutamine. D-Glutamine + H2O <=> D-Glutamate + Ammonia (R01579, EC 3.5.1.2). Catalysed by glutaminase: glsA; phosphoribosylformylglycinamidine synthase subunit PurQ / glutaminase: HLI_07800.
5'-S-Methyl-5'-thioinosine <=> S-Methyl-5-thio-D-ribose 1-phosphate. 5'-S-Methyl-5'-thioinosine + Orthophosphate <=> Hypoxanthine + S-Methyl-5-thio-D-ribose 1-phosphate (R09668, EC 2.4.2.44). Catalysed by 5'-methylthioinosine phosphorylase: HLI_08170.
2-Hydroxy-2,4-pentadienoate <=> 2-Hydroxy-6-oxonona-2,4-diene-1,9-dioate. 2-Hydroxy-2,4-pentadienoate + Succinate <=> 2-Hydroxy-6-oxonona-2,4-diene-1,9-dioate + H2O (R02603, EC 3.7.1.14). Catalysed by 2-hydroxy-6-oxonona-2,4-dienedioate hydrolase: HLI_13050.
2-Hydroxy-6-oxoocta-2,4,7-trienoate <=> 3-Vinylcatechol. 3-Vinylcatechol + Oxygen <=> 2-Hydroxy-6-oxoocta-2,4,7-trienoate (R05404, EC 1.13.11.2). Catalysed by catechol 2,3-dioxygenase: HLI_10710.
2-Methylpropanoyl-CoA <=> 2-Methylprop-2-enoyl-CoA. 2-Methylpropanoyl-CoA + Acceptor <=> 2-Methylprop-2-enoyl-CoA + Reduced acceptor (R02661, EC 1.3.8.1, 1.3.8.7). Catalysed by butyryl-CoA dehydrogenase: HLI_14295; acyl-CoA dehydrogenase: HLI_06980, HLI_13245.
(S)-Methylmalonate semialdehyde <=> Propanoyl-CoA. (S)-Methylmalonate semialdehyde + CoA + NAD+ <=> Propanoyl-CoA + CO2 + NADH + H+ (R00935, EC 1.2.1.27). Catalysed by malonate-semialdehyde dehydrogenase (acetylating) / methylmalonate-semialdehyde dehydrogenase: mmsA.
(S)-Methylmalonate semialdehyde <=> Methylmalonate. (S)-Methylmalonate semialdehyde + NAD+ + H2O <=> Methylmalonate + NADH + H+ (R03869, EC 1.2.1.3). Catalysed by aldehyde dehydrogenase (NAD+): HLI_06690, HLI_15475, HLI_19650.
2-Methylpropanoyl-CoA <=> [Dihydrolipoyllysine-residue (2-methylpropanoyl)transferase] S-(2-methylpropanoyl)dihydrolipoyllysine. 2-Methylpropanoyl-CoA + Enzyme N6-(dihydrolipoyl)lysine <=> CoA + [Dihydrolipoyllysine-residue (2-methylpropanoyl)transferase] S-(2-methylpropanoyl)dihydrolipoyllysine (R02662, EC 2.3.1.168). Catalysed by 2-oxoisovalerate dehydrogenase E2 component (dihydrolipoyl transacylase): HLI_19580, HLI_19715.
D-Phenylalanine <=> Phenylpyruvate. D-Phenylalanine + 2-Oxoglutarate <=> Phenylpyruvate + D-Glutamate (R01582, EC 2.6.1.21). Catalysed by D-alanine transaminase: dat.
L-Phenylalanine <=> Phenylpyruvate. L-Phenylalanine + H2O + Oxygen <=> Phenylpyruvate + Ammonia + Hydrogen peroxide (R00689, EC 1.4.3.2). Catalysed by L-amino-acid oxidase: HLI_03585.
2-Phenylacetamide <=> Phenylacetic acid. 2-Phenylacetamide + H2O <=> Phenylacetic acid + Ammonia (R02540, EC 3.5.1.4). Catalysed by amidase: HLI_13530.
L-Phenylalanine <=> 2-Phenylacetamide. L-Phenylalanine + Oxygen <=> 2-Phenylacetamide + CO2 (R00698, EC 1.11.1.21). Catalysed by catalase-peroxidase: katG (HLI_07675).
4-Hydroxyphenylacetate <=> 3,4-Dihydroxyphenylacetate. 4-Hydroxyphenylacetate + Oxygen + NADH + H+ <=> 3,4-Dihydroxyphenylacetate + NAD+ + H2O (R02698, EC 1.14.14.9). Catalysed by 4-hydroxyphenylacetate 3-monooxygenase: hpaB (HLI_17040), hpaB (HLI_19760).
Mandelonitrile <=> Prunasin. Prunasin + H2O <=> Mandelonitrile + D-Glucose (R02558, EC 3.2.1.21). Catalysed by beta-glucosidase: HLI_16035.
Prunasin <=> Amygdalin. Prunasin + D-Glucose <=> Amygdalin + H2O (R02985, EC 3.2.1.21). Catalysed by beta-glucosidase: HLI_16035.
Quercetin <=> Isoquercitrin. Isoquercitrin + H2O <=> Quercetin + beta-D-Glucose (R13065, EC 3.2.1.21). Catalysed by beta-glucosidase: HLI_16035.
4-Coumaryl alcohol <=> p-Hydroxyphenyl lignin (R04007, EC 1.11.1.21). Catalysed by catalase-peroxidase: katG.
Coniferyl alcohol <=> Guaiacyl lignin (R02596, EC 1.11.1.21). Catalysed by catalase-peroxidase: katG.
Sinapyl alcohol <=> Syringyl lignin (R03919, EC 1.11.1.21). Catalysed by catalase-peroxidase: katG.
Itaconate <=> Itaconyl-CoA. ATP + Itaconate + CoA <=> ADP + Orthophosphate + Itaconyl-CoA (R02404, EC 6.2.1.5). Catalysed by succinyl-CoA synthetase alpha subunit: HLI_01745; succinyl-CoA synthetase beta subunit: HLI_01750.
Glycerone phosphate <=> Methylglyoxal. Glycerone phosphate <=> Methylglyoxal + Orthophosphate (R01016, EC 4.2.3.3). Catalysed by methylglyoxal synthase: mgsA (HLI_00585).
GTP <=> Guanosine 3'-diphosphate 5'-triphosphate. ATP + GTP <=> AMP + Guanosine 3'-diphosphate 5'-triphosphate (R00429, EC 2.7.6.5). Catalysed by GTP diphosphokinase / guanosine-3',5'-bis(diphosphate) 3'-diphosphatase: HLI_18660; GTP pyrophosphokinase: HLI_04880.
Guanosine 3',5'-bis(diphosphate) <=> GDP. Guanosine 3',5'-bis(diphosphate) + H2O <=> GDP + Diphosphate (R00336, EC 3.1.7.2). Catalysed by GTP diphosphokinase / guanosine-3',5'-bis(diphosphate) 3'-diphosphatase: HLI_18660; guanosine-3',5'-bis(diphosphate) 3'-pyrophosphohydrolase: HLI_10370.
GDP <=> GTP. GTP + Pyruvate <=> GDP + Phosphoenolpyruvate (R00430, EC 2.7.1.40). Catalysed by pyruvate kinase: pyk.
Guanosine <=> Guanine. Guanosine + H2O <=> Guanine + D-Ribose (R01677, EC 3.2.2.1). Catalysed by purine nucleosidase: HLI_03225, HLI_04125, HLI_05245.
Guanine <=> GMP. GMP + Diphosphate <=> Guanine + 5-Phospho-alpha-D-ribose 1-diphosphate (R01229, EC 2.4.2.8). Catalysed by hypoxanthine phosphoribosyltransferase: hpt (HLI_11175).
Xanthosine <=> Xanthine. Xanthosine + H2O <=> Xanthine + D-Ribose (R02143, EC 3.2.2.1). Catalysed by purine nucleosidase: HLI_03225, HLI_04125, HLI_05245.
Xanthine <=> Xanthosine 5'-phosphate. Xanthosine 5'-phosphate + Diphosphate <=> Xanthine + 5-Phospho-alpha-D-ribose 1-diphosphate (R02142, EC 2.4.2.8). Catalysed by hypoxanthine phosphoribosyltransferase: hpt.
Xanthosine <=> Xanthine. Xanthosine + Orthophosphate <=> Xanthine + alpha-D-Ribose 1-phosphate (R02297, EC 2.4.2.1). Catalysed by purine-nucleoside phosphorylase: HLI_00110; purine-nucleoside phosphorylase: deoD.
dGTP <=> dGMP. dGTP + H2O <=> dGMP + Diphosphate (R01855, EC 3.6.1.-). Catalysed by XTP/dITP diphosphohydrolase: HLI_18255.
Deoxyguanosine <=> dGMP. ATP + Deoxyguanosine <=> ADP + dGMP (R01967, EC 2.7.1.113). Catalysed by deoxyguanosine kinase: HLI_11880.
Deoxyguanosine <=> Guanine. Deoxyguanosine + Orthophosphate <=> Guanine + 2-Deoxy-D-ribose 1-phosphate (R01969, EC 2.4.2.1). Catalysed by purine-nucleoside phosphorylase: HLI_00110; purine-nucleoside phosphorylase: deoD.
Dihydrofolate <=> Folate. Dihydrofolate + NAD+ <=> Folate + NADH + H+ (R02235, EC 1.5.1.3). Catalysed by dihydrofolate reductase: HLI_00800.
Folate <=> Tetrahydrofolate. Tetrahydrofolate + 2 NAD+ <=> Folate + 2 NADH + 2 H+ (R00937, EC 1.5.1.3). Catalysed by dihydrofolate reductase: HLI_00800.
Tetrahydrofolate <=> 10-Formyltetrahydrofolate. 10-Formyltetrahydrofolate + H2O <=> Formate + Tetrahydrofolate (R00944, EC 3.5.1.10). Catalysed by formyltetrahydrofolate deformylase: purU (HLI_06695).
Folinic acid <=> 5,10-Methenyltetrahydrofolate. ATP + Folinic acid + H+ <=> ADP + Orthophosphate + 5,10-Methenyltetrahydrofolate (R02301, EC 6.3.3.2). Catalysed by 5-formyltetrahydrofolate cyclo-ligase: HLI_19215.
Tetrahydrofolate <=> 10-Formyltetrahydrofolate. L-Methionyl-tRNA + 10-Formyltetrahydrofolate <=> Tetrahydrofolate + N-Formylmethionyl-tRNA (R03940, EC 2.1.2.9). Catalysed by methionyl-tRNA formyltransferase: fmt (HLI_01995).
Tetrahydrofolate <=> 5,10-Methenyltetrahydrofolate. 5'-Phosphoribosylglycinamide + 5,10-Methenyltetrahydrofolate + H2O <=> 5'-Phosphoribosyl-N-formylglycinamide + Tetrahydrofolate (R04326, EC 2.1.2.2). Catalysed by phosphoribosylglycinamide formyltransferase 1: HLI_07780.
Folate <=> Tetrahydrofolate. Tetrahydrofolate + 2 NADP+ <=> Folate + 2 NADPH + 2 H+ (R00940, EC 1.5.1.3). Catalysed by dihydrofolate reductase: HLI_00800.
Dihydrofolate <=> Folate. Dihydrofolate + NADP+ <=> Folate + NADPH + H+ (R02236, EC 1.5.1.3). Catalysed by dihydrofolate reductase: HLI_00800.
L-Methionine <=> 4-Methylthio-2-oxobutanoic acid. L-Methionine + H2O + Oxygen <=> 4-Methylthio-2-oxobutanoic acid + Ammonia + Hydrogen peroxide (R00648, EC 1.4.3.2). Catalysed by L-amino-acid oxidase: HLI_03585.
L-Methionine <=> Methanethiol. O-Acetyl-L-homoserine + Methanethiol <=> L-Methionine + Acetate (R00651, EC 2.5.1.49). Catalysed by O-acetylhomoserine (thiol)-lyase: HLI_13815.
P1,P4-Bis(5'-adenosyl)tetraphosphate <=> ADP. P1,P4-Bis(5'-adenosyl)tetraphosphate + H2O <=> 2 ADP (R00125, EC 3.6.1.41). Catalysed by bis(5'-nucleosyl)-tetraphosphatase (symmetrical): HLI_18855.
Adenosine <=> Adenine. Adenosine + H2O <=> Adenine + D-Ribose (R01245, EC 3.2.2.1). Catalysed by purine nucleosidase: HLI_03225, HLI_04125, HLI_05245.
Adenosine <=> Adenine. Adenosine + Orthophosphate <=> Adenine + alpha-D-Ribose 1-phosphate (R01561, EC 2.4.2.1). Catalysed by purine-nucleoside phosphorylase: HLI_00110; purine-nucleoside phosphorylase: deoD; purine-nucleoside/S-methyl-5'-thioadenosine phosphorylase / adenosine deaminase: HLI_02135.
AMP <=> Adenine. AMP + Diphosphate <=> Adenine + 5-Phospho-alpha-D-ribose 1-diphosphate (R00190, EC 2.4.2.7). Catalysed by adenine phosphoribosyltransferase: HLI_18655.
dATP <=> dADP. dATP + Pyruvate <=> dADP + Phosphoenolpyruvate (R01138, EC 2.7.1.40). Catalysed by pyruvate kinase: pyk.
dADP <=> dAMP. ATP + dAMP <=> ADP + dADP (R01547, EC 2.7.4.3). Catalysed by adenylate kinase: HLI_10785.
Deoxyadenosine <=> Adenine. Deoxyadenosine + Orthophosphate <=> Adenine + 2-Deoxy-D-ribose 1-phosphate (R02557, EC 2.4.2.1). Catalysed by purine-nucleoside phosphorylase: HLI_00110; purine-nucleoside phosphorylase: deoD.
dAMP <=> Deoxyadenosine. ATP + Deoxyadenosine <=> ADP + dAMP (R02089, EC 2.7.1.76). Catalysed by deoxyadenosine/deoxycytidine kinase: HLI_11885.
Methanesulfonic acid <=> Sulfite. Methanesulfonic acid + Reduced FMN + Oxygen <=> FMN + Sulfite + H2O + Formaldehyde (R10206, EC 1.14.14.34, 1.14.14.5). Catalysed by FMN reductase: HLI_09775.
L-Methionine <=> Methanethiol. L-Methionine + H2O <=> Methanethiol + Ammonia + 2-Oxobutanoate (R00654, EC 4.4.1.11). Catalysed by methionine-gamma-lyase: HLI_13875.
L-Methionine <=> L-Methionine S-oxide. L-Methionine + Thioredoxin disulfide + H2O <=> L-Methionine S-oxide + Thioredoxin (R02025, EC 1.8.4.14). Catalysed by L-methionine (R)-S-oxide reductase: HLI_17785.
Cob(I)yrinate a,c diamide <=> Adenosyl cobyrinate a,c diamide. Cob(I)yrinate a,c diamide + ATP <=> Adenosyl cobyrinate a,c diamide + Triphosphate (R05220, EC 2.5.1.17). Catalysed by cob(I)alamin adenosyltransferase: HLI_06200, HLI_08670.
1-(5'-Phosphoribosyl)-5-amino-4-imidazolecarboxamide <=> 5-Amino-4-imidazolecarboxyamide. 1-(5'-Phosphoribosyl)-5-amino-4-imidazolecarboxamide + Diphosphate <=> 5-Amino-4-imidazolecarboxyamide + 5-Phospho-alpha-D-ribose 1-diphosphate (R04378, EC 2.4.2.7). Catalysed by adenine phosphoribosyltransferase: HLI_18655.
Inosine <=> Hypoxanthine. Inosine + H2O <=> Hypoxanthine + D-Ribose (R01770, EC 3.2.2.1). Catalysed by purine nucleosidase: HLI_03225, HLI_04125, HLI_05245.
Hypoxanthine <=> Adenine. Adenine + H2O <=> Hypoxanthine + Ammonia (R01244, EC 3.5.4.2). Catalysed by adenine deaminase: ade (HLI_06000), HLI_07760.
Hypoxanthine <=> Deoxyinosine. Deoxyinosine + Orthophosphate <=> Hypoxanthine + 2-Deoxy-D-ribose 1-phosphate (R02748, EC 2.4.2.1). Catalysed by purine-nucleoside phosphorylase: HLI_00110; purine-nucleoside phosphorylase: deoD.
IMP <=> Hypoxanthine. IMP + Diphosphate <=> Hypoxanthine + 5-Phospho-alpha-D-ribose 1-diphosphate (R01132, EC 2.4.2.8). Catalysed by hypoxanthine phosphoribosyltransferase: hpt.
IMP <=> GMP. IMP + Ammonia + NADP+ <=> GMP + NADPH + H+ (R01134, EC 1.7.1.7). Catalysed by GMP reductase: guaC (HLI_20095).
Dimethylallyl diphosphate <=> tRNA containing 6-isopentenyladenosine. Dimethylallyl diphosphate + tRNA adenine <=> Diphosphate + tRNA containing 6-isopentenyladenosine (R01122, EC 2.5.1.75). Catalysed by tRNA dimethylallyltransferase: HLI_01250.
3-Methyl-2-oxobutanoic acid <=> L-Valine. L-Valine + H2O + NAD+ <=> 3-Methyl-2-oxobutanoic acid + Ammonia + NADH + H+ (R01434, EC 1.4.1.9). Catalysed by leucine dehydrogenase: HLI_19555.
3-Methyl-2-oxobutanoic acid <=> [Dihydrolipoyllysine-residue (2-methylpropanoyl)transferase] S-(2-methylpropanoyl)dihydrolipoyllysine. 3-Methyl-2-oxobutanoic acid + Enzyme N6-(lipoyl)lysine <=> [Dihydrolipoyllysine-residue (2-methylpropanoyl)transferase] S-(2-methylpropanoyl)dihydrolipoyllysine + CO2 (R01701, EC 1.2.4.4). Catalysed by 2-oxoisovalerate dehydrogenase E1 component subunit alpha: HLI_19570, pdhA; 2-oxoisovalerate dehydrogenase E1 component subunit beta: HLI_19575, HLI_19710.
2-Oxobutanoate <=> 2-(alpha-Hydroxypropyl)thiamine diphosphate. 2-Oxobutanoate + Thiamin diphosphate <=> 2-(alpha-Hydroxypropyl)thiamine diphosphate + CO2 (R10996, EC 1.2.4.4). Catalysed by 2-oxoisovalerate dehydrogenase E1 component subunit alpha: HLI_19570, pdhA; 2-oxoisovalerate dehydrogenase E1 component subunit beta: HLI_19575, HLI_19710.
2-(alpha-Hydroxypropyl)thiamine diphosphate <=> Enzyme N6-(S-propyldihydrolipoyl)lysine. 2-(alpha-Hydroxypropyl)thiamine diphosphate + Enzyme N6-(lipoyl)lysine <=> Enzyme N6-(S-propyldihydrolipoyl)lysine + Thiamin diphosphate (R10997, EC 1.2.4.4). Catalysed by 2-oxoisovalerate dehydrogenase E1 component subunit alpha: HLI_19570, pdhA; 2-oxoisovalerate dehydrogenase E1 component subunit beta: HLI_19575, HLI_19710.
(S)-3-Methyl-2-oxopentanoic acid <=> L-Isoleucine. L-Isoleucine + NAD+ + H2O <=> (S)-3-Methyl-2-oxopentanoic acid + Ammonia + NADH + H+ (R02196, EC 1.4.1.9). Catalysed by leucine dehydrogenase: HLI_19555.
(S)-3-Methyl-2-oxopentanoic acid <=> [Dihydrolipoyllysine-residue (2-methylpropanoyl)transferase] S-(2-methylbutanoyl)dihydrolipoyllysine. (S)-3-Methyl-2-oxopentanoic acid + Enzyme N6-(lipoyl)lysine <=> [Dihydrolipoyllysine-residue (2-methylpropanoyl)transferase] S-(2-methylbutanoyl)dihydrolipoyllysine + CO2 (R04225, EC 1.2.4.4). Catalysed by 2-oxoisovalerate dehydrogenase E1 component subunit alpha: HLI_19570, pdhA; 2-oxoisovalerate dehydrogenase E1 component subunit beta: HLI_19575, HLI_19710.
(S)-2-Methylbutanoyl-CoA <=> [Dihydrolipoyllysine-residue (2-methylpropanoyl)transferase] S-(2-methylbutanoyl)dihydrolipoyllysine. (S)-2-Methylbutanoyl-CoA + Enzyme N6-(dihydrolipoyl)lysine <=> CoA + [Dihydrolipoyllysine-residue (2-methylpropanoyl)transferase] S-(2-methylbutanoyl)dihydrolipoyllysine (R03174, EC 2.3.1.168). Catalysed by 2-oxoisovalerate dehydrogenase E2 component (dihydrolipoyl transacylase): HLI_19580, HLI_19715.
alpha-D-Glucose <=> D-Fructose (R00878, EC 5.3.1.5). Catalysed by xylose isomerase: xylA (HLI_15970).
D-Fructose <=> D-Fructose 6-phosphate. ATP + D-Fructose <=> ADP + D-Fructose 6-phosphate (R00760, EC 2.7.1.4). Catalysed by fructokinase: HLI_13885.
D-Fructose 1-phosphate <=> Glycerone phosphate. D-Fructose 1-phosphate <=> Glycerone phosphate + D-Glyceraldehyde (R02568, EC 4.1.2.13). Catalysed by fructose-bisphosphate aldolase, class I: HLI_03495; fructose-bisphosphate aldolase, class II: fba.
D-Fructose 1-phosphate <=> D-Fructose 1,6-bisphosphate. ATP + D-Fructose 1-phosphate <=> ADP + D-Fructose 1,6-bisphosphate (R13203, EC 2.7.1.56). Catalysed by 1-phosphofructokinase: pfkB (HLI_16960).
D-Mannose <=> D-Mannose 6-phosphate. Protein N(pi)-phospho-L-histidine + D-Mannose <=> Protein histidine + D-Mannose 6-phosphate (R02630, EC 2.7.1.191). Catalysed by mannose PTS system EIIBCA component: HLI_07540.
D-Fructose <=> D-Fructose 1-phosphate. Protein N(pi)-phospho-L-histidine + D-Fructose <=> Protein histidine + D-Fructose 1-phosphate (R03232, EC 2.7.1.202). Catalysed by fructose PTS system EIIBC or EIIC component: HLI_15845, HLI_16955.
alpha-D-Glucose <=> beta-D-Glucose (R01602, EC 5.1.3.3). Catalysed by aldose 1-epimerase: HLI_16030.
beta-D-Glucose <=> beta-D-Glucose 6-phosphate. ATP + beta-D-Glucose <=> ADP + beta-D-Glucose 6-phosphate (R01600, EC 2.7.1.2). Catalysed by glucokinase: HLI_14765, HLI_19250.
alpha-D-Glucose 6-phosphate <=> alpha-D-Glucose. Protein N(pi)-phospho-L-histidine + D-Glucose <=> Protein histidine + alpha-D-Glucose 6-phosphate (R02738, EC 2.7.1.199). Catalysed by sugar PTS system EIIA component: HLI_13880; glucose PTS system EIICBA or EIICB component: HLI_06295.
CTP <=> CMP. CTP + H2O <=> CMP + Diphosphate (R00515, EC 3.6.1.-). Catalysed by nucleoside triphosphate pyrophosphatase: HLI_18460.
Cytidine <=> Uridine. Cytidine + H2O <=> Uridine + Ammonia (R01878, EC 3.5.4.5). Catalysed by cytidine deaminase: cdd (HLI_00680).
Cytidine <=> Cytosine. Cytidine + Orthophosphate <=> Cytosine + alpha-D-Ribose 1-phosphate (R02296, EC 2.4.2.2). Catalysed by pyrimidine-nucleoside phosphorylase: deoA.
CMP <=> Cytidine. ATP + Cytidine <=> ADP + CMP (R00513, EC 2.7.1.48). Catalysed by uridine kinase: HLI_07050, HLI_18765.
CMP <=> Cytidine. UTP + Cytidine <=> UDP + CMP (R00516). Catalysed by uridine kinase: HLI_07050, HLI_18765.
CMP <=> Cytidine. GTP + Cytidine <=> GDP + CMP (R00517, EC 2.7.1.48). Catalysed by uridine kinase: HLI_07050, HLI_18765.
CMP <=> Cytidine. dATP + Cytidine <=> dADP + CMP (R01548). Catalysed by uridine kinase: HLI_07050, HLI_18765.
CMP <=> Cytidine. dGTP + Cytidine <=> dGDP + CMP (R02091). Catalysed by uridine kinase: HLI_07050, HLI_18765.
CMP <=> Cytidine. dCTP + Cytidine <=> dCDP + CMP (R02371). Catalysed by uridine kinase: HLI_07050, HLI_18765.
CMP <=> Cytidine. dUTP + Cytidine <=> dUDP + CMP (R02372). Catalysed by uridine kinase: HLI_07050, HLI_18765.
CDP <=> CMP. ATP + CMP <=> ADP + CDP (R00512, EC 2.7.4.25). Catalysed by CMP/dCMP kinase: HLI_00385.
dUDP <=> dUMP. ATP + dUMP <=> ADP + dUDP (R02098, EC 2.7.4.9). Catalysed by dTMP kinase: HLI_11390.
dUMP <=> dCMP. dCMP + H2O <=> dUMP + Ammonia (R01663, EC 3.5.4.12). Catalysed by dCMP deaminase: HLI_18880.
Glutaryl-CoA <=> Glutaconyl-1-CoA. Glutaryl-CoA + Acceptor <=> Glutaconyl-1-CoA + Reduced acceptor (R05579, EC 1.3.99.32). Catalysed by glutaryl-CoA dehydrogenase (non-decarboxylating): HLI_20160.
D-Lysine <=> 6-Amino-2-oxohexanoate. D-Lysine + 2-Oxo acid <=> 6-Amino-2-oxohexanoate + D-Amino acid (R02851, EC 2.6.1.21). Catalysed by D-alanine transaminase: dat.
D-Serine <=> Pyruvate. D-Serine <=> Pyruvate + Ammonia (R00221, EC 4.3.1.18). Catalysed by D-serine dehydratase: HLI_20600.
L-Serine <=> Dehydroalanine. L-Serine <=> Dehydroalanine + H2O (R00590, EC 4.3.1.17). Catalysed by L-serine dehydratase: sdaAA, sdaAB.
L-Serine <=> 5,10-Methylenetetrahydromethanopterin. L-Serine + 5,6,7,8-Tetrahydromethanopterin <=> 5,10-Methylenetetrahydromethanopterin + Glycine + H2O (R09099, EC 2.1.2.1). Catalysed by glycine hydroxymethyltransferase: HLI_14425.
Chitobiose <=> N-Acetyl-D-glucosamine. Chitobiose + H2O <=> 2 N-Acetyl-D-glucosamine (R00022, EC 3.2.1.52). Catalysed by beta-N-acetylhexosaminidase: HLI_03490, HLI_07260.
Uroporphyrinogen I <=> Coproporphyrinogen I. Uroporphyrinogen I <=> Coproporphyrinogen I + 4 CO2 (R04972, EC 4.1.1.37). Catalysed by uroporphyrinogen decarboxylase: HLI_05265.
Heme <=> Heme O. Heme + H2O + trans,trans-Farnesyl diphosphate <=> Heme O + Diphosphate (R07411, EC 2.5.1.141). Catalysed by heme o synthase: HLI_02395.
Heme O <=> Heme A. Heme O + H2O + 2 Acceptor <=> Heme A + 2 Reduced acceptor (R07412, EC 1.17.99.9). Catalysed by heme a synthase: HLI_16695.
L-Proline <=> Hydroxyproline. L-Proline + 2-Oxoglutarate + Oxygen <=> Hydroxyproline + Succinate + CO2 (R01252, EC 1.14.11.2). Catalysed by prolyl 4-hydroxylase: HLI_08400.
Hydroxyproline <=> L-1-Pyrroline-3-hydroxy-5-carboxylate. Hydroxyproline + NAD+ <=> L-1-Pyrroline-3-hydroxy-5-carboxylate + NADH + H+ (R03291, EC 1.5.1.2). Catalysed by pyrroline-5-carboxylate reductase: HLI_05885, proC.
Hydroxyproline <=> L-1-Pyrroline-3-hydroxy-5-carboxylate. Hydroxyproline + NADP+ <=> L-1-Pyrroline-3-hydroxy-5-carboxylate + NADPH + H+ (R03293, EC 1.5.1.2). Catalysed by pyrroline-5-carboxylate reductase: HLI_05885, proC.
alpha-D-Ribose 1-phosphate <=> D-Ribose 5-phosphate (R01057, EC 5.4.2.2, 5.4.2.7). Catalysed by phosphoglucomutase: HLI_14945; phosphopentomutase: deoB (HLI_00105).
UMP <=> UTP. UTP + H2O <=> UMP + Diphosphate (R00662, EC 3.6.1.-). Catalysed by nucleoside triphosphate pyrophosphatase: HLI_18460.
UMP <=> Uracil. UMP + Diphosphate <=> Uracil + 5-Phospho-alpha-D-ribose 1-diphosphate (R00966, EC 2.4.2.9). Catalysed by uracil phosphoribosyltransferase: HLI_14440; pyrimidine operon attenuation protein / uracil phosphoribosyltransferase: HLI_02095.
UMP <=> Uridine. UTP + Uridine <=> UDP + UMP (R00967). Catalysed by uridine kinase: HLI_07050, HLI_18765.
UMP <=> Uridine. GTP + Uridine <=> GDP + UMP (R00968, EC 2.7.1.48). Catalysed by uridine kinase: HLI_07050, HLI_18765.
UMP <=> Uridine. ITP + Uridine <=> IDP + UMP (R00970). Catalysed by uridine kinase: HLI_07050, HLI_18765.
UMP <=> Uridine. dGTP + Uridine <=> dGDP + UMP (R01880). Catalysed by uridine kinase: HLI_07050, HLI_18765.
UMP <=> Uridine. dTTP + Uridine <=> dTDP + UMP (R02097). Catalysed by uridine kinase: HLI_07050, HLI_18765.
UMP <=> Uridine. dCTP + Uridine <=> dCDP + UMP (R02327). Catalysed by uridine kinase: HLI_07050, HLI_18765.
UMP <=> Uridine. dUTP + Uridine <=> dUDP + UMP (R02332). Catalysed by uridine kinase: HLI_07050, HLI_18765.
Thiamin diphosphate <=> Thiamin monophosphate. Thiamin diphosphate + H2O <=> Thiamin monophosphate + Orthophosphate (R00615, EC 3.6.1.-). Catalysed by ribosome biogenesis GTPase / thiamine phosphate phosphatase: rsgA.
Thiamin diphosphate <=> Thiamin triphosphate. Thiamin diphosphate + ADP <=> Thiamin triphosphate + AMP (R11319, EC 2.7.4.3). Catalysed by adenylate kinase: HLI_10785.
Inositol 1-phosphate <=> myo-Inositol. Inositol 1-phosphate + H2O <=> myo-Inositol + Orthophosphate (R01185, EC 3.1.3.25). Catalysed by myo-inositol-1(or 4)-monophosphatase: HLI_02445.

Name of this pathway: Metabolic pathways - Halobacillus litoralis
KEGG pathway hli01100
